One subsystem of Phenylobacterium-zucineum (paromita98/RECONSTRUCTION-OF-GENOME-SCALE-METABOLIC-MODEL), a genome-scale metabolic model of Phenylobacterium zucineum: 15 reactions and 1 gene.

1. cellobiose glucohydrolase, EC 3.2.1.21
   H2O + CELB -> 2 beta-D-Glucose  (cytosol)
   Genes: NC_011144_1_3347419_3345638

2. cellobiose glucohydrolase, EC 3.2.1.21
   H2O + CELB -> 2 D-Glucose  (cytosol)
   Genes: NC_011144_1_3347419_3345638

3. beta-glucosidase (methyl-alpha-D-glucoside), EC 3.2.1.21
   H2O + alpha-Methyl-D-glucoside <-> D-Glucose + Methanol  (cytosol)
   Genes: NC_011144_1_3347419_3345638

4. beta-glucosidase, EC 3.2.1.21
   H2O + beta-Methylglucoside <-> D-Glucose + Methanol  (cytosol)
   Genes: NC_011144_1_3347419_3345638

5. beta-D-Glucosyl-2-coumarinate glucohydrolase, EC 3.2.1.21
   H2O + beta-D-Glucosyl-2-coumarinate -> D-Glucose + 2-Coumarinate  (cytosol)
   Genes: NC_011144_1_3347419_3345638

6. D-Glucoside glucohydrolase, EC 3.2.1.21
   H2O + D-Glucoside -> D-Glucose + ROH  (cytosol)
   Genes: NC_011144_1_3347419_3345638

7. Cyanoglycoside glucohydrolase, EC 3.2.1.21
   H2O + Cyanoglycoside -> D-Glucose + Cyanohydrin  (cytosol)
   Genes: NC_011144_1_3347419_3345638

8. cellobiose glucohydrolase, EC 3.2.1.21
   H2O + beta-Cellobiose -> 2 beta-D-Glucose  (cytosol)
   Genes: NC_011144_1_3347419_3345638

9. cellobiose glucohydrolase, EC 3.2.1.21
   H2O + alpha-Cellobiose -> 2 ALPHA-D-GLUCOSE  (cytosol)
   Genes: NC_011144_1_3347419_3345638

10. Cyanoglycoside glucohydrolase, EC 3.2.1.21
   H2O + Cyanoglycoside -> beta-D-Glucose + Cyanohydrin  (cytosol)
   Genes: NC_011144_1_3347419_3345638

11. Cyanoglycoside glucohydrolase, EC 3.2.1.21
   H2O + Cyanoglycoside -> Cyanohydrin + ALPHA-D-GLUCOSE  (cytosol)
   Genes: NC_011144_1_3347419_3345638

12. beta-D-Glucosyl-2-coumarinate glucohydrolase, EC 3.2.1.21
   H2O + beta-D-Glucosyl-2-coumarinate -> beta-D-Glucose + 2-Coumarinate  (cytosol)
   Genes: NC_011144_1_3347419_3345638

13. beta-D-Glucosyl-2-coumarinate glucohydrolase, EC 3.2.1.21
   H2O + beta-D-Glucosyl-2-coumarinate -> 2-Coumarinate + ALPHA-D-GLUCOSE  (cytosol)
   Genes: NC_011144_1_3347419_3345638

14. 1,4-beta-D-Glucan glucohydrolase, EC 3.2.1.21
   H2O + Cellulose -> beta-D-Glucose  (cytosol)
   Genes: NC_011144_1_3347419_3345638

15. Extracellular cellulose degradation, EC 3.2.1.21
   499 H2O + Cellulose-e0 -> 500 D-Glucose  (extracellular space)
   Genes: NC_011144_1_3347419_3345638

Subsystem: cellulose degradation II (fungi)